Cholesterol metabolism in Homo sapiens
Subsystem of blankName (saracardoso/Metabolic_Models), a genome-scale metabolic model of Homo sapiens. It holds 57 reactions and 31 genes.

1. MAR01437, EC 2.3.3.10
   acetoacetyl-CoA + acetyl-CoA + H2O → CoA + H+ + HMG-CoA  (cytosol)
   Genes: HMGCS1
   Evidence: PMID 7913309, 11087424, 11108725, 1358203, 7893153

2. MAR01451, EC 4.1.1.33
   (R)-5-diphosphomevalonate + ATP → ADP + CO2 + isopentenyl-pPP + Pi  (cytosol)
   Genes: MVD
   Evidence: PMID 8626466, 11108725, 12121718, 12520181, 12736493, 12913254, 14972328, 15467276, 17180682, 8626466, 9375384

3. MAR01457, EC 2.5.1.1, 2.5.1.10, 2.5.1.29
   dimethylallyl-PP + isopentenyl-pPP → geranyl-PP + PPi  (cytosol)
   Genes: GGPS1 or FDPS
   Evidence: PMID 10026212, 9741684, 16684881, 11108725, 12121718, 17180682, 7295734, 8119922, 8188698

4. MAR01460, EC 2.5.1.1, 2.5.1.10, 2.5.1.29
   geranyl-PP + isopentenyl-pPP → farnesyl-PP + PPi  (cytosol)
   Genes: GGPS1 or FDPS
   Evidence: PMID 10026212, 9741684, 16684881, 11108725, 12121718, 17180682, 7295734, 8119922, 8188698

5. MAR01531, EC 1.14.13.15
   H+ + NADH + O2 + provitamin D3 → 27alpha-hydroxy-7-dehydrocholesterol + H2O + NAD+  (cytosol)
   Genes: CYP27A1
   Evidence: PMID 11254748, 12581873 Closed in the default model.

6. MAR01570, EC 1.3.1.72
   H+ + NADPH + zymosterol → cholestenol + NADP+  (cytosol)
   Genes: DHCR24
   Evidence: PMID 12162789, 9291139, 9638657

7. MAR01577, EC 4.1.3.4
   HMG-CoA → acetoacetate + acetyl-CoA  (mitochondria)
   Genes: HMGCL or HMGCLL1
   Evidence: PMID 8440722, 164460, 8440722 Closed in the default model.

8. MAR01576, EC 6.2.1.16
   acetoacetate + ATP + CoA → acetoacetyl-CoA + AMP + PPi  (mitochondria)
   Genes: AACS
   Evidence: PMID 4073493 Closed in the default model.

9. MAR03105, EC 2.3.1.9
   acetoacetyl-CoA + CoA ⇌ 2 acetyl-CoA  (peroxisome)
   Genes: ACAT2
   Evidence: PMID 10064897, 10806397, 1121274, 11330060, 15733928, 1679347, 16927236, 17236799, 1735445, 1979337, 3194209, 6131897, 6378901, 7911016, 8241273

10. MAR04630, EC 1.1.1.34
   2 H+ + HMG-CoA + 2 NADPH → (R)-mevalonate + CoA + 2 NADP+  (peroxisome)
   Genes: HMGCR
   Evidence: PMID 10698924, 11108725, 12454262, 3745272, 3883347 Closed in the default model.

11. Mevalonate Kinase (ATP) (MAR01520), EC 2.7.1.36
   (R)-mevalonate + ATP → ADP + H+ + (R)-5-phosphomevalonate  (peroxisome)
   Genes: MVK
   Evidence: PMID 11111079

12. Phosphomevalonate Kinase (MAR01628), EC 2.7.4.2
   ATP + (R)-5-phosphomevalonate → ADP + (R)-5-diphosphomevalonate  (peroxisome)
   Genes: PMVK
   Evidence: PMID 11111079

13. Diphosphomevalonate Decarboxylase (MAR00441), EC 4.1.1.33
   ATP + (R)-5-diphosphomevalonate → ADP + CO2 + isopentenyl-pPP + Pi  (peroxisome)
   Genes: MVD
   Evidence: PMID 8188698

14. Dimethylallyltranstransferase (MAR00285), EC 2.5.1.1
   isopentenyl-pPP + dimethylallyl-PP → PPi + geranyl-PP  (peroxisome)
   Genes: FDPS
   Evidence: PMID 8188698

15. Geranyltranstransferase (MAR01397), EC 2.5.1.10
   isopentenyl-pPP + geranyl-PP → PPi + farnesyl-PP  (peroxisome)
   Genes: FDPS
   Evidence: PMID 8188698

16. Isopentenyl-Diphosphate D-Isomerase (MAR01468), EC 5.3.3.2
   isopentenyl-pPP ⇌ dimethylallyl-PP  (peroxisome)
   Genes: IDI1 or IDI2
   Evidence: PMID 11111079

17. Hydroxymethylglutaryl Coenzyme A Lyase (MAR01449), EC 4.1.3.4
   HMG-CoA → acetyl-CoA + acetoacetate  (peroxisome)
   Genes: HMGCL
   Evidence: PMID 11111079

18. Cytochrome P450 Lanosterol 14-Alpha-Demethylase (NADP) (MAR01497), EC 1.14.14.1
   2 H+ + lanosterol + 3 NADPH + 3 O2 → 4,4-dimethyl-5alpha-cholesta-8,14,24-trien-3beta-ol + formate + 4 H2O + 3 NADP+  (cytosol)
   Genes: CYP4F8
   Evidence: PMID 10405341

19. Cholesterol Monooxygenase (MAR01578)
   cholesterol + H+ + NADPH + O2 ⇌ H2O + NADP+ + 20-hydroxycholesterol  (mitochondria)
   Evidence: PMID 1525048

20. Squalene Synthase (MAR01715), EC 2.5.1.21
   H+ + NADPH + 2 farnesyl-PP → NADP+ + 2 PPi + squalene  (endoplasmic reticulum)
   Genes: FDFT1
   Evidence: PMID 1318747

21. Squalene Epoxidase, Endoplasmic Reticular (NADP) (MAR01714), EC 1.14.99.7
   H+ + NADPH + O2 + squalene → H2O + NADP+ + squalene 2,3-oxide  (endoplasmic reticulum)
   Genes: SQLE
   Evidence: PMID 1964954

22. Lanosterol Synthase (MAR01498), EC 5.4.99.7
   squalene 2,3-oxide → lanosterol  (endoplasmic reticulum)
   Genes: LSS
   Evidence: PMID 17925399, 17925400, 18830876, 18830877

23. Lanosterol, NADPH:Oxygen Oxidoreductase (14-Methyl Cleaving) (MAR02200), EC 1.14.13.70
   2 H+ + 3 NADPH + 3 O2 + lanosterol → formate + 4 H2O + 3 NADP+ + 4,4-dimethyl-5alpha-cholesta-8,14,24-trien-3beta-ol  (endoplasmic reticulum)
   Genes: CYP51A1
   Evidence: PMID 11969204, 7946524

24. C-14 Sterol Reductase (MAR00101), EC 1.3.1.70
   H+ + NADPH + 4,4-dimethyl-5alpha-cholesta-8,14,24-trien-3beta-ol → NADP+ + 14-demethyllanosterol  (endoplasmic reticulum)
   Genes: TM7SF2
   Evidence: PMID 16784888

25. C-4 Sterol Methyl Oxidase (4, 4-Dimethylzymosterol) (MAR00116), EC 4.2.1.17
   3 H+ + 3 NADPH + 3 O2 + 14-demethyllanosterol → 4 H2O + 3 NADP+ + 4alpha-carboxy-4beta-methyl-5alpha-cholesta-8,24-dien-3beta-ol  (endoplasmic reticulum)
   Genes: MSMO1

26. C-3 Sterol Dehydrogenase (4-Methylzymosterol) (MAR00113)
   NADP+ + 4alpha-carboxy-4beta-methyl-5alpha-cholesta-8,24-dien-3beta-ol → CO2 + H+ + NADPH + 3-keto-4-methylzymosterol  (endoplasmic reticulum)
   Genes: NSDHL
   Evidence: PMID 10710235, 14506130

27. C-4 Methyl Sterol Oxidase (MAR00117)
   NADP+ + O2 + 3-keto-4-methylzymosterol → CO2 + H+ + NADPH + Zymosterol Intermediate 2  (endoplasmic reticulum)
   Genes: NSDHL

28. C-3 Sterol Keto Reductase (Zymosterol) (MAR00115), EC 4.2.1.17
   H+ + NADPH + Zymosterol Intermediate 2 → NADP+ + zymosterol  (endoplasmic reticulum)
   Genes: HSD17B4
   Evidence: PMID 12829805

29. 3-Beta-Hydroxysteroid-Delta (8), Delta (7)-Isomerase (MAR00443), EC 5.3.3.5
   zymosterol → 5alpha-cholesta-7,24-dien-3beta-ol  (endoplasmic reticulum)
   Genes: EBP
   Evidence: PMID 10391219

30. Lathosterol Oxidase (MAR01508), EC 1.3.3.2
   H+ + NADPH + O2 + 5alpha-cholesta-7,24-dien-3beta-ol → 2 H2O + NADP+ + 7-dehydrodesmosterol  (endoplasmic reticulum)
   Genes: SC5D
   Evidence: PMID 10344195

31. 7-Dehydrocholesterol Reductase (MAR00227), EC 1.3.1.21
   H+ + NADPH + 7-dehydrodesmosterol → NADP+ + desmosterol  (endoplasmic reticulum)
   Genes: DHCR7
   Evidence: PMID 9465114

32. 24-Dehydrocholesterol Reductase [Precursor] (MAR00222), EC 2.3.1.42
   FADH2 + desmosterol → cholesterol + FAD  (endoplasmic reticulum)
   Genes: DHCR24
   Evidence: PMID 17984220, 19520779, 19520780

33. Desmosterol Reductase (MAR08218)
   H+ + NADPH + desmosterol → cholesterol + NADP+  (endoplasmic reticulum)
   Genes: DHCR24
   Evidence: PMID 17015489, 18216769, 6833883, 11229876

34. Lanosterol D24-Reductase (MAR02206), EC 1.3.1.72
   NADP+ + lathosterol ⇌ H+ + NADPH + 5alpha-cholesta-7,24-dien-3beta-ol  (endoplasmic reticulum)
   Genes: DHCR24
   Evidence: PMID 7946524

35. Delta24-Sterol Reductase (MAR02337), EC 1.3.1.72
   H+ + NADPH + zymosterol ⇌ NADP+ + cholestenol  (endoplasmic reticulum)
   Genes: DHCR24
   Evidence: PMID 12162789, 9291139, 9638657

36. 3-Beta-Hydroxysteroid-Delta (8), Delta (7)-Isomerase (MAR00445), EC 5.3.3.5
   cholestenol → lathosterol  (endoplasmic reticulum)
   Genes: EBP
   Evidence: PMID 10391219

37. Lathosterol Oxidase (MAR01510), EC 1.3.3.2
   H+ + NADPH + O2 + lathosterol → 2 H2O + NADP+ + provitamin D3  (endoplasmic reticulum)
   Genes: SC5D or CYP7A1
   Evidence: PMID 10344195 Closed in the default model.

38. 7-Dehydrocholesterol Reductase (MAR00228), EC 1.3.1.21
   H+ + NADPH + provitamin D3 → cholesterol + NADP+  (endoplasmic reticulum)
   Genes: DHCR7
   Evidence: PMID 15670717

39. 5Alpha-Cholest-7-En-3Beta-Ol Delta7-Delta8-Isomerase (MAR02339), EC 5.3.3.5
   lathosterol ⇌ cholestenol  (endoplasmic reticulum)
   Genes: EBP
   Evidence: PMID 12133002, 4475632, 5810070

40. C-4 Methyl Sterol Oxidase (MAR00118)
   NAD+ + O2 + 3-keto-4-methylzymosterol → CO2 + H+ + NADH + Zymosterol Intermediate 2  (endoplasmic reticulum)
   Genes: MSMO1 or NSDHL

41. Hydroxysteroid (17-Beta) Dehydrogenase 7 (MAR02301), EC 1.1.1.270
   3 H+ + NADP+ + 3-keto-4-methylzymosterol ⇌ NADPH + 4alpha-methylzymosterol  (endoplasmic reticulum)
   Genes: HSD17B7
   Evidence: PMID 10544267, 12732193, 12829805

42. Biosynthesis of Steroids Enzyme Catalyzed (MAR02302)
   2 H2O + 4alpha-methylzymosterol → CO2 + 6 H+ + zymosterol  (endoplasmic reticulum)
   Evidence: PMID 11108725

43. C-3 Sterol Dehydrogenase (4-Methylzymosterol) (MAR00114)
   NAD+ + 4alpha-carboxy-4beta-methyl-5alpha-cholesta-8,24-dien-3beta-ol → CO2 + H+ + NADH + 3-keto-4-methylzymosterol  (endoplasmic reticulum)
   Genes: NSDHL
   Evidence: PMID 12829805

44. 4, 4-Dimethyl-5A-Cholesta-8, 24-Dien-3B-Ol:NADP+ D14-Oxidoreductase (MAR02199), EC 1.3.1.70
   NADP+ + 14-demethyllanosterol → H+ + NADPH + 4,4-dimethyl-5alpha-cholesta-8,14,24-trien-3beta-ol  (endoplasmic reticulum)
   Genes: TM7SF2
   Evidence: PMID 11969204, 7946524 Closed in the default model.

45. Methylsterol Monooxygenase (MAR02300), EC 1.14.13.72
   H+ + NADPH + 2 O2 + 14-demethyllanosterol → 2 H2O + NADP+ + 4alpha-carboxy-4beta-methyl-5alpha-cholesta-8,24-dien-3beta-ol  (endoplasmic reticulum)
   Evidence: PMID 14653780, 6299366, 7430141

46. Presqualene Diphosphate:Farnesyl-Diphosphate Farnesyltransferase (MAR02147), EC 2.5.1.21
   H+ + NADPH + presqualene-PP ⇌ NADP+ + PPi + squalene  (endoplasmic reticulum)
   Genes: FDFT1
   Evidence: PMID 10449533, 1527001, 7864626, 8509416

47. Farnesyl-Diphosphate:Farnesyl-Diphosphate Farnesyltransferase (MAR02026), EC 2.5.1.21
   2 farnesyl-PP ⇌ PPi + presqualene-PP  (endoplasmic reticulum)
   Genes: FDFT1
   Evidence: PMID 11108725, 1527001, 17180682, 7864626, 8509416

48. RE3180C (MAR03536)
   3 24,25-dihydrolanosterol + CO2 → 2 H2O + 3 4,4-Dimethylcholesta-8(9),14-Dien-3Beta-Ol + 4 One Carbon Unit  (cytosol)
   Evidence: PMID 11111101 Closed in the default model.

49. Delta14-Sterol Reductase (MAR03420), EC 1.3.1.70
   H+ + NADPH + 4,4-Dimethylcholesta-8(9),14-Dien-3Beta-Ol → 4,4-dimethyl-5alpha-cholesta-8-en-3-beta-ol + NADP+  (cytosol)
   Genes: TM7SF2
   Evidence: PMID 11111101 Closed in the default model.

50. RE3181C (MAR03598)
   CO2 + 3 lanosterol → 3 4,4-dimethyl-5alpha-cholesta-8,14,24-trien-3beta-ol + 2 H2O + 4 One Carbon Unit  (cytosol)
   Evidence: PMID 11111101 Closed in the default model.

51. Hydrolysis of 1-Gamma-Linolenoyl-Cholesterol, Cholesterol-Ester (18:3, Delta 6, 9, 12) (MAR09942), EC 3.1.1.13
   H2O + 1-Gamma-Linolenoyl-Cholesterol, Cholesterol-Ester (18:3, Delta 6, 9, 12) → cholesterol + gamma-linolenate + H+  (lysosome)
   Genes: LIPA or CEL
   Evidence: PMID 377822 Closed in the default model.

52. Hydrolysis of 1-Linoleoyl-Cholesterol, Cholesterol-Ester (18:2, Delta 9, 12) (MAR09943), EC 3.1.1.13
   H2O + 1-Linoleoyl-Cholesterol, Cholesterol-Ester (18:2, Delta 9, 12) → cholesterol + H+ + linoleate  (lysosome)
   Genes: LIPA or CEL
   Evidence: PMID 377822 Closed in the default model.

53. Hydrolysis of 1-Vaccenoyl-Cholesterol, Cholesterol-Ester (18:1, Delta 11) (MAR09944), EC 3.1.1.13
   H2O + 1-Vaccenoyl-Cholesterol, Cholesterol-Ester (18:1, Delta 11) → cholesterol + cis-vaccenic acid + H+  (lysosome)
   Genes: LIPA or CEL
   Evidence: PMID 377822 Closed in the default model.

54. Hydrolysis of 1-Timnodnoyl-Cholesterol, Cholesterol-Ester (20:5, Delta 5, 8, 11, 14, 17) (MAR09945), EC 3.1.1.13
   H2O + 1-Timnodnoyl-Cholesterol, Cholesterol-Ester (20:5, Delta 5,8,11,14,17) → cholesterol + EPA + H+  (lysosome)
   Genes: LIPA or CEL
   Evidence: PMID 377822 Closed in the default model.

55. Hydrolysis of Cholesteryl Arachidonate, Cholesterol-Ester (20:4, Delta 5, 8, 11, 14) (MAR09946), EC 3.1.1.13
   H2O + Cholesteryl Arachidonate, Cholesterol-Ester (20:4, Delta 5,8,11,14) → arachidonate + cholesterol + H+  (lysosome)
   Genes: LIPA or CEL
   Evidence: PMID 377822 Closed in the default model.

56. Hydrolysis of Cholesteryl Docosahexanoate, Cholesterol-Ester (22:6, Delta 4, 7, 10, 13, 16, 19) (MAR09947), EC 3.1.1.13
   H2O + Cholesteryl Docosahexanoate, Cholesterol-Ester (22:6, Delta 4,7,10,13,16,19) → cholesterol + DHA + H+  (lysosome)
   Genes: LIPA or CEL
   Evidence: PMID 377822 Closed in the default model.

57. Formation of Mevalonate-Lactone (MAR11506)
   (R)-mevalonate + H+ → H2O + Mevalonate-Lactone  (cytosol)
   Evidence: PMID 11522061 Closed in the default model.